One carbon pool by folate in Companilactobacillus farciminis
Subsystem of Lactobacillus farciminis strain CNCM-I-3699-S (Tjmoutinho/Lactobacillus), a genome-scale metabolic model of Companilactobacillus farciminis. It holds 11 reactions and 8 genes.
The model file names no subsystems; reactions are grouped by the subsystem or pathway that their identifiers have in BiGG, VMH, KEGG or MetaCyc, so a group may be only a fragment of its pathway.

1. 5-methyltetrahydrofolate:NADP+ oxidoreductase (rxn00910_c), EC 1.5.1.20
   NADP + 5-Methyltetrahydrofolate <-> NADPH + H+ + 5-10-Methylenetetrahydrofolate  (cytosol)
   Genes: 1612_._27_._peg_._1204

2. 5,10-methylenetetrahydrofolate:NADP+ oxidoreductase (rxn00907_c), EC 1.5.1.5
   NADP + 5-10-Methylenetetrahydrofolate <-> NADPH + 5-10-Methenyltetrahydrofolate  (cytosol)
   Genes: 1612_._27_._peg_._1743 and 1612_._27_._peg_._1743

3. 5,10-Methenyltetrahydrofolate 5-hydrolase(decyclizing) (rxn01211_c), EC 3.5.4.9
   H2O + 5-10-Methenyltetrahydrofolate <-> H+ + 10-Formyltetrahydrofolate  (cytosol)
   Genes: 1612_._27_._peg_._1995 or (1612_._27_._peg_._1743 and 1612_._27_._peg_._1743)

4. Formate:tetrahydrofolate ligase (ADP-forming) (rxn00690_c), EC 6.3.4.3
   ATP + Formate + Tetrahydrofolate <-> ADP + Phosphate + 10-Formyltetrahydrofolate  (cytosol)
   Genes: 1612_._27_._peg_._1995

5. rxn03005 (rxn03005_c), EC 2.1.2.2
   2 H+ + Tetrahydrofolate + N-Formyl-GAR <-> H2O + 5-10-Methenyltetrahydrofolate + GAR  (cytosol)
   Genes: 1612_._27_._peg_._1798

6. S-Aminomethyldihydrolipoylprotein:(6S)-tetrahydrofolate aminomethyltransferase (ammonia-forming) (rxn01652_c), EC 2.1.2.10
   H2O + 5-10-Methenyltetrahydrofolate <-> H+ + 5-Formyltetrahydrofolate  (cytosol)
   Genes: 1612_._27_._peg_._1798

7. 5-Formyltetrahydrofolate:L-glutamate N-formiminotransferase (rxn02283_c), EC 2.1.2.5
   L-Glutamate + 5-Formyltetrahydrofolate <-> H+ + Tetrahydrofolate + N-Formyl-L-glutamate  (cytosol)
   Genes: 1612_._27_._peg_._1753

8. 5,6,7,8-Tetrahydrofolate:NADP+ oxidoreductase (rxn00686_c), EC 1.5.1.3
   NADP + Tetrahydrofolate <-> NADPH + H+ + Dihydrofolate  (cytosol)
   Genes: 1612_._27_._peg_._2085 or 1612_._27_._peg_._965

9. Dihydrofolate:NADP+ oxidoreductase (rxn01602_c), EC 1.5.1.3
   NADP + Dihydrofolate <-> NADPH + H+ + Folate  (cytosol)
   Genes: 1612_._27_._peg_._2085 or 1612_._27_._peg_._965

10. 5-Formyltetrahydrofolate cyclo-ligase (ADP-forming) (rxn01653_c), EC 6.3.3.2
   ATP + 5-Formyltetrahydrofolate -> ADP + Phosphate + 5-10-Methenyltetrahydrofolate  (cytosol)
   Genes: 1612_._27_._peg_._653

11. 5-methyltetrahydrofolate:NAD+ oxidoreductase (rxn04954_c), EC 1.5.1.20
   NAD + 5-Methyltetrahydrofolate <-> NADH + H+ + 5-10-Methylenetetrahydrofolate  (cytosol)
   Genes: 1612_._27_._peg_._1204

Genes: 1612_._27_._peg_._1204, 1612_._27_._peg_._1743, 1612_._27_._peg_._1753, 1612_._27_._peg_._1995, 1612_._27_._peg_._653, 1612_._27_._peg_._1798, 1612_._27_._peg_._2085, 1612_._27_._peg_._965